Organism: Drosophila melanogaster
Category: Metabolite Pathway / Metabolic

Description:
A triglyceride (TG, triacylglycerol, TAG, or triacylglyceride) is an ester derived from glycerol and three fatty acids. Triglycerides are the main constituents of body fat in humans and other animals, as well as vegetable fat (Wikipedia). De novo biosynthesis of triglycerides is also known as the phosphatidic acid pathway. All membrane-localized enzymes are coloured dark green in the image. First, dihydroxyacetone phosphate (or glycerone phosphate) from glycolysis is used by the cytoplasmic enzyme glycerol-3-phosphate dehydrogenase [NAD(+)] to synthesize sn-glycerol 3-phosphate. Second, the mitochondrial outer membrane enzyme glycerol-3-phosphate acyltransferase esterifies an acyl-group to the sn-1 position of sn-glycerol 3-phosphate to form 1-acyl-sn-glycerol 3-phosphate (lysophosphatidic acid or LPA). The next three steps are localized to the endoplasmic reticulum membrane. The enzyme 1-acyl-sn-glycerol-3-phosphate acyltransferase converts LPA into phosphatidic acid (1,2-diacyl-sn-glycerol 3-phosphate) by esterifying an acyl-group to the sn-2 position of the glycerol backbone. Next, phosphatidate phosphatase catalyzes the conversion of phosphatidic acid into diacylglycerol. Last, the enzyme diacylglycerol O-acyltransferase synthesizes triacylglycerol from diacylglycerol and a fatty acyl-CoA.

Reactions and transport:
1. NADH + Dihydroxyacetone phosphate + Hydrogen Ion => NAD + Glycerol 3-phosphate; enzyme: Glycerol-3-phosphate dehydrogenase [NAD(+)], cytoplasmic (Gpdh)
2. Palmitoleyl-CoA + Glycerol 3-phosphate => Coenzyme A + LPA(16:1(9Z)/0:0); enzyme: BcDNA.GH07066 (mino)
3. Transport: LPA(16:1(9Z)/0:0) [Mitochondrial Outer Membrane] => LPA(16:1(9Z)/0:0) [Endoplasmic Reticulum Membrane]
4. LPA(16:1(9Z)/0:0) + cis-Vaccenoyl-CoA => Coenzyme A + PA(16:1(9Z)/18:1(11Z)); enzyme: 1-acyl-sn-glycerol-3-phosphate acyltransferase (Agpat1)
5. PA(16:1(9Z)/18:1(11Z)) + Water => DG(16:1(9Z)/18:1(11Z)/0:0) + Phosphate; enzyme: Phosphatidate phosphatase (wun)
6. Arachidonyl-CoA + DG(16:1(9Z)/18:1(11Z)/0:0) => Coenzyme A + TG(16:1(9Z)/18:1(11Z)/20:4(5Z,8Z,11Z,14Z)); enzyme: O-acyltransferase (CG8112)

Linked pathways:
Glycolysis via Dihydroxyacetone phosphate

Proteins:
Putative phosphatidate phosphatase (wun, Q9V576); BcDNA.GH07066 (mino, Q9Y137); O-acyltransferase (CG8112, Q8MYW9); 1-acyl-sn-glycerol-3-phosphate acyltransferase (Agpat1, Q9VYJ4); Glycerol-3-phosphate dehydrogenase [NAD(+)], cytoplasmic (Gpdh, Q9VML0)

Metabolites:
Arachidonyl-CoA; Coenzyme A; DG(16:1(9Z)/18:1(11Z)/0:0); Dihydroxyacetone phosphate; Glycerol 3-phosphate; Hydrogen Ion; LPA(16:1(9Z)/0:0); NAD; NADH; PA(16:1(9Z)/18:1(11Z)); Palmitoleyl-CoA; Phosphate; TG(16:1(9Z)/18:1(11Z)/20:4(5Z,8Z,11Z,14Z)); Water; cis-Vaccenoyl-CoA

References:
PMID 8944226, PMID 21676256, PMID 21985965, PMID 10731132, PMID 12537568, PMID 12537572, PMID 8985246

Pathway: De Novo Triacylglycerol Biosynthesis TG(16:1(9Z)/18:1(11Z)/20:4(5Z,8Z,11Z,14Z)) (SMP0096025, PW097048)